Benzoate degradation in Lactobacillus amylovorus
Subsystem of KBase model GCF_000191545.1, a genome-scale metabolic model of Lactobacillus amylovorus. It holds 5 reactions and 4 genes.
The model file names no subsystems; reactions are grouped by the subsystem or pathway that their identifiers have in BiGG, VMH, KEGG or MetaCyc, so a group may be only a fragment of its pathway.

reaction | equation | compartment | EC | gene rule | PMID
rxn02483_c0: 4-Carboxymuconolactone carboxy-lyase | H+ + 4-Carboxymuconolactone -> CO2 + 3-oxoadipate-enol-lactone | cytosol | 4.1.1.44 | LAC30SC_RS02580 and LAC30SC_RS08560 | -
rxn02369_c0: 2-Carboxy-2,5-dihydro-5-oxofuran-2-acetate lyase (decyclizing) | 4-Carboxymuconolactone <-> H+ + 3-Carboxy-cis,cis-muconate | cytosol | 5.5.1.2 | LAC30SC_RS08665 | -
rxn02788_c0: 4-oxalocrotonate tautomerase | 2-Hydroxymuconate -> 4-Oxalocrotonate | cytosol | 5.3.2.-, 5.3.2.6 | LAC30SC_RS07305 | -
rxn00962_c0: 4-hydroxybenzoate,NADPH:oxygen oxidoreductase (3-hydroxylating) | H2O + NADP + Protocatechuate -> NADPH + O2 + H+ + 4-Hydroxybenzoate | cytosol | 1.14.13.2, 1.14.13.33 | - | -
rxn00593_c0: 3,4-dihydroxybenzoate carboxy-lyase (catechol-forming) | H+ + Protocatechuate -> CO2 + Catechol | cytosol | 4.1.1.63 | - | -